glycine betaine degradation I in Acutalibacter muris
Subsystem of KB18 (AGStecher/OMM12-Resource), a genome-scale metabolic model of Acutalibacter muris. It holds 6 reactions and 3 genes.

1. Trimethylaminoacetate:L-homosysteine S-methyltransferase, EC 2.1.1.5
   Homocysteine + BET => L-Methionine + Dimethylglycine  (cytosol)
   Genes: QQR30056_1
   KEGG R02821; MetaNetX MNXR96250

2. L-serine ammonia-lyase, EC 4.3.1.17, 4.2.1.13
   L-Serine => Pyruvate + NH3  (cytosol)
   Genes: QQR29287_1
   KEGG R00220, R00223; MetaNetX MNXR104339

3. L-Serine hydro-lyase (deaminating), EC 4.3.1.17, 4.2.1.13
   L-Serine <=> H2O + Dehydroalanine  (cytosol)
   Genes: QQR29287_1
   KEGG R00590; MetaNetX MNXR104344

4. 2-Aminoacrylate aminohydrolase, EC 4.3.1.17, 4.2.1.13
   H2O + Dehydroalanine => Pyruvate + NH3  (cytosol)
   Genes: QQR29287_1
   KEGG R08698; MetaNetX MNXR94778

5. 5,10-Methylenetetrahydrofolate:glycine hydroxymethyltransferase, EC 2.1.2.1
   H2O + Glycine + 5-10-Methylenetetrahydrofolate <=> L-Serine + Tetrahydrofolate  (cytosol)
   Genes: QQR29300_1
   KEGG R00945; MetaNetX MNXR100142

6. 5,10-methylenetetrahydromethanopterin:glycine hydroxymethyltransferase, EC 2.1.2.1
   L-Serine + H4MPT => H2O + Glycine + 5,10-Methylenetetrahydromethanopterin  (cytosol)
   Genes: QQR29300_1 Closed in the default model.